# Ribosome - Halobacterium salinarum R1
KEGG pathway hsl03010
Organism: Halobacterium salinarum R1 (Prokaryotes > Archaea > Methanobacteriota > Halobacterium)
Projected from a reference pathway through KEGG orthologs, so not all of it need apply to this organism.
Class: Genetic Information Processing > Translation

## Genes
rRNA16S (OE_RRNA16S): 16S ribosomal RNA [K01977]
rRNA23S (OE_RRNA23S): 23S ribosomal RNA [K01980]
rRNA5S (OE_RRNA5S): 5S ribosomal RNA [K01985]
rps1e (OE_2159R): 30S ribosomal protein S1e [K02984]
rps4e (OE_3405F): 30S ribosomal protein S4e [K02987]
rps6e (OE_4532F): 30S ribosomal protein S6e [K02991]
rps8e (OE_3357R): 30S ribosomal protein S8e [K02995]
rps17e (OE_3062F): 30S ribosomal protein S17e [K02962]
rps19e (OE_3817R): 30S ribosomal protein S19e [K02966]
rps24e (OE_3869R): 30S ribosomal protein S24e [K02974]
rps27e (OE_1820R): 30S ribosomal protein S27e [K02978]
rps31e (OE_3868R): 30S ribosomal protein S31e [K02977]
rps28e (OE_2664F): 30S ribosomal protein S28e [K02979]
rps2 (OE_2641F): 30S ribosomal protein S2 [K02967]
rps3 (OE_3395F): 30S ribosomal protein S3 [K02982]
rps4 (OE_2628F): 30S ribosomal protein S4 [K02986]
rps5 (OE_3415F): 30S ribosomal protein S5 [K02988]
rps7 (OE_4735R): 30S ribosomal protein S7 [K02992]
rps8 (OE_3410F): 30S ribosomal protein S8 [K02994]
rps9 (OE_2635F): 30S ribosomal protein S9 [K02996]
rps10a (OE_4720R): 30S ribosomal protein S10a [K02946]
rps11 (OE_2629F): 30S ribosomal protein S11 [K02948]
rps12 (OE_4736R): 30S ribosomal protein S12 [K02950]
rps13 (OE_2627F): 30S ribosomal protein S13 [K02952]
rps14 (OE_3408F): 30S ribosomal protein S14 [K02954]
rps15 (OE_2165R): 30S ribosomal protein S15 [K02956]
rps17 (OE_3400F): 30S ribosomal protein S17 [K02961]
rps19 (OE_3393F): 30S ribosomal protein S19 [K02965]
rpl4 (OE_3389F): 50S ribosomal protein L4 [K02930]
rpl8e (OE_2662F): 50S ribosomal protein L8e [K02936]
rpl16 (OE_1160R): 50S ribosomal protein L16 [K02866]
rpl15e (OE_1294R): 50S ribosomal protein L15e [K02877]
rpl18e (OE_2632F): 50S ribosomal protein L18e [K02883]
rpl19e (OE_3413F): 50S ribosomal protein L19e [K02885]
rpl21e (OE_2679R): 50S ribosomal protein L21e [K02889]
rpl24e (OE_2665F): 50S ribosomal protein L24e [K02896]
rpl31e (OE_4459R): 50S ribosomal protein L31e [K02910]
rpl32e (OE_3412F): 50S ribosomal protein L32e [K02912]
rpl37e (OE_3141R): 50S ribosomal protein L37e [K02922]
rpl43e (OE_1373R): 50S ribosomal protein L43e [K02921]
rpl39e (OE_4460R): 50S ribosomal protein L39e [K02924]
rpl40e (OE_3898F): 50S ribosomal protein L40e [K02927]
rpl42e (OE_1821R): 50S ribosomal protein L42e [K02929]
rpl1 (OE_2602R): 50S ribosomal protein L1 [K02863]
rpl2 (OE_3392F): 50S ribosomal protein L2 [K02886]
rpl3 (OE_3388F): 50S ribosomal protein L3 [K02906]
rpl5 (OE_3407F): 50S ribosomal protein L5 [K02931]
rpl6 (OE_3411F): 50S ribosomal protein L6 [K02933]
rpl10 (OE_2601R): 50S ribosomal protein L10 [K02864]
rpl11 (OE_2603R): 50S ribosomal protein L11 [K02867]
rpl12 (OE_2600R): 50S ribosomal protein L12 [K02869]
rpl13 (OE_2633F): 50S ribosomal protein L13 [K02871]
rpl14 (OE_3402F): 50S ribosomal protein L14 [K02874]
rpl15 (OE_3417F): 50S ribosomal protein L15 [K02876]
rpl18 (OE_3414F): 50S ribosomal protein L18 [K02881]
rpl22 (OE_3394F): 50S ribosomal protein L22 [K02890]
rpl23 (OE_3390F): 50S ribosomal protein L23 [K02892]
rpl24 (OE_3404F): 50S ribosomal protein L24 [K02895]
rpl29 (OE_3396F): 50S ribosomal protein L29 [K02904]
rpl30 (OE_3416F): 50S ribosomal protein L30 [K02907]
